Galactose metabolism in an organism or community that the file does not name
Subsystem of NT5026 (franciscozorrilla/melanie_screen_GEMs), a genome-scale metabolic model of an organism or community that the file does not name. It holds 6 reactions and 4 genes.
The model file names no subsystems; reactions are grouped by the subsystem or pathway that their identifiers have in BiGG, VMH, KEGG or MetaCyc, so a group may be only a fragment of its pathway.

- H2O + Lactose-6-phosphate => D-Glucose + D-Galactose 6-phosphate in the cytosol. 6-phospho-beta-galactosidase, encoded by NZ_CP022464_2_4398.
- D-Galactose 6-phosphate <=> D-Tagatose 6-phosphate in the cytosol. Galactose-6-phosphate isomerase, no gene assigned.
- Alpha-D-Galactose 1-phosphate + H+ + UTP <=> Diphosphate + UDPgalactose in the cytosol. Galactose 1 phosphate uridylyltransferase (EC 2.7.7.64), encoded by NZ_CP022464_2_2065.
- H2O + Raffinose => D-Galactose + Sucrose in the cytosol. Raffinose galactohydrolase (EC 3.2.1.22), encoded by NZ_CP022464_2_114.
- H2O + Tryptophanyl-beta-D-glucuronide => D-Glucuronate + H+ + L-Tryptophan in the cytosol. Beta-glucuronidase (tryptophanyl), encoded by NZ_CP022464_2_857.
- L-Tryptophan + UDP-D-glucuronate <=> UDP + Tryptophanyl-beta-D-glucuronide in the cytosol. Glucuronosyltransferase (tryptophanyl), no gene assigned.

Genes: NZ_CP022464_2_4398, NZ_CP022464_2_2065, NZ_CP022464_2_857, NZ_CP022464_2_114